SRR9221915.asm1 (Gibbons-Lab/2021_microbiome_course_data): Cofactor and Prosthetic Group Biosynthesis
Organism: an organism or community that the file does not name
117 reactions and 93 genes.
The model file names no subsystems; reactions are grouped by the subsystem or pathway that their identifiers have in BiGG, VMH, KEGG or MetaCyc, so a group may be only a fragment of its pathway.

1. P-aminobenzoyl-glutamate hydrolase
   4-aminobenzoyl-glutamate + H2O <=> 4-Aminobenzoate + L-Glutamate  (cytosol)
   Genes: k141_17_65

2. Dihydropteroate synthase, EC 2.5.1.15
   4-Aminobenzoate + 6-hydroxymethyl-dihydropterin pyrophosphate => Dihydropteroate + Diphosphate  (cytosol)
   Genes: k141_54_243

3. Dihydrofolate synthase, EC 6.3.2.12, 6.3.2.17
   ATP + Dihydropteroate + L-Glutamate => ADP + 7,8-Dihydrofolate + H+ + Phosphate  (cytosol)
   Genes: k141_15_104

4. Dihydrofolate reductase, EC 1.5.1.3
   7,8-Dihydrofolate + H+ + NADPH <=> NADP+ + 5,6,7,8-Tetrahydrofolate  (cytosol)
   Genes: k141_54_243 or k141_62_31

5. Glutamyl-tRNA synthetase, EC 6.1.1.17, 6.1.1.24
   ATP + L-Glutamate + TRNA (Glu) => AMP + L-Glutamyl-tRNA(Glu) + Diphosphate  (cytosol)
   Genes: k141_14_3 or k141_25_131 or (k141_14_3 and k141_25_131)

6. Glutamyl-tRNA reductase, EC 1.2.1.70
   L-Glutamyl-tRNA(Glu) + H+ + NADPH => L-Glutamate 1-semialdehyde + NADP+ + TRNA (Glu)  (cytosol)
   Genes: k141_47_71

7. Glutamate-1-semialdehyde aminotransferase, EC 5.4.3.8
   L-Glutamate 1-semialdehyde <=> 5-Amino-4-oxopentanoate  (cytosol)
   Genes: k141_47_75

8. Porphobilinogen synthase, EC 4.2.1.24
   2 5-Amino-4-oxopentanoate => 2 H2O + H+ + Porphobilinogen  (cytosol)
   Genes: k141_47_74

9. Hydroxymethylbilane synthase, EC 2.5.1.61, 4.3.1.8
   H2O + 4 Porphobilinogen => Hydroxymethylbilane + 4 Ammonium  (cytosol)
   Genes: k141_47_72

10. Uroporphyrinogen-III synthase, EC 4.2.1.75
   Hydroxymethylbilane => H2O + Uroporphyrinogen III  (cytosol)
   Genes: k141_47_73

11. Uroporphyrinogen methyltransferase, EC 2.1.1.107
   2 S-Adenosyl-L-methionine + Uroporphyrinogen III => 2 S-Adenosyl-L-homocysteine + Dihydrosirohydrochlorin + H+  (cytosol)
   Genes: k141_47_73

12. Sirohydrochlorin dehydrogenase (NAD), EC 1.3.1.76
   Dihydrosirohydrochlorin + NAD+ => H+ + NADH + Sirohydrochlorin  (cytosol)
   Genes: k141_47_70 or k141_47_73

13. Sirohydrochlorin ferrochelatase, EC 4.99.1.4
   Fe2+ + Sirohydrochlorin => 3 H+ + Siroheme  (cytosol)
   Genes: k141_47_70 or k141_47_73

14. Uroporphyrinogen decarboxylase (uroporphyrinogen III), EC 4.1.1.37
   4 H+ + Uroporphyrinogen III => 4 CO2 + Coproporphyrinogen III  (cytosol)

15. Coproporphyrinogen oxidase (O2 required), EC 1.3.3.3
   Coproporphyrinogen III + 2 H+ + O2 => 2 CO2 + 2 H2O + Protoporphyrinogen IX  (cytosol)
   Genes: k141_14_33 or k141_54_183 or k141_62_100 or (k141_14_33 and k141_54_183)

16. Protoporphyrinogen oxidase (aerobic), EC 1.3.3.4
   1.5 O2 + Protoporphyrinogen IX => 3 H2O + Protoporphyrin  (cytosol)
   Genes: k141_15_19

17. Ferrochelatase, EC 4.99.1.1
   Fe2+ + Protoporphyrin => 2 H+ + Protoheme  (cytosol)

18. Oxygen Independent coproporphyrinogen-III oxidase, EC 1.3.98.3, 1.3.99.22
   2 S-Adenosyl-L-methionine + Coproporphyrinogen III => 2 CO2 + 2 5'-Deoxyadenosine + 2 L-Methionine + Protoporphyrinogen IX  (cytosol)
   Genes: k141_14_33 or k141_54_183

19. 5'-deoxyadenosine nuclosidase
   5'-Deoxyadenosine + H2O => 5'-deoxyribose + Adenine  (cytosol)

20. O-Phospho-4-hydroxy-L-threonine:2-oxoglutarate aminotransferase, EC 2.6.1.52
   L-Glutamate + 2-Oxo-3-hydroxy-4-phosphobutanoate <=> 2-Oxoglutarate + O-Phospho-4-hydroxy-L-threonine  (cytosol)
   Genes: k141_10_11

21. 2-succinyl-5-enolpyruvyl-6-hydroxy-3-cyclohexene-1-carboxylate synthase, EC 2.2.1.9
   2-Oxoglutarate + H+ + Isochorismate => 2-succinyl-5-enolpyruvyl-6-hydroxy-3-cyclohexene-1-carboxylate + CO2  (cytosol)

22. 2-succinyl-6-hydroxy-2,4-cyclohexadiene 1-carboxylate synthase, EC 4.2.99.20
   2-succinyl-5-enolpyruvyl-6-hydroxy-3-cyclohexene-1-carboxylate => 2-Succinyl-6-hydroxy-2,4-cyclohexadiene-1-carboxylate + Pyruvate  (cytosol)
   Genes: k141_54_164

23. O-succinylbenzoate-CoA synthase, EC 4.2.1.113
   2-Succinyl-6-hydroxy-2,4-cyclohexadiene-1-carboxylate => H2O + O-Succinylbenzoate  (cytosol)

24. O-succinylbenzoate-CoA ligase, EC 6.2.1.26
   ATP + CoA + O-Succinylbenzoate => AMP + Diphosphate + O-Succinylbenzoyl-CoA  (cytosol)
   Genes: k141_39_215

25. Naphthoate synthase, EC 4.1.3.36
   O-Succinylbenzoyl-CoA => CoA + 1,4-Dihydroxy-2-naphthoate  (cytosol)

26. 1,4-dihydroxy-2-naphthoate octaprenyltransferase, EC 2.5.1.74
   1,4-Dihydroxy-2-naphthoate + H+ + All-trans-Octaprenyl diphosphate => 2-Demethylmenaquinol 8 + CO2 + Diphosphate  (cytosol)
   Genes: k141_18_11

27. 1-deoxy-D-xylulose 5-phosphate synthase, EC 2.2.1.7
   Glyceraldehyde 3-phosphate + H+ + Pyruvate => CO2 + 1-deoxy-D-xylulose 5-phosphate  (cytosol)
   Genes: k141_54_326

28. 1-deoxy-D-xylulose reductoisomerase, EC 1.1.1.267
   1-deoxy-D-xylulose 5-phosphate + H+ + NADPH => 2-C-methyl-D-erythritol 4-phosphate + NADP+  (cytosol)
   Genes: k141_54_399

29. 2-C-methyl-D-erythritol 4-phosphate cytidylyltransferase, EC 2.7.7.60
   2-C-methyl-D-erythritol 4-phosphate + CTP + H+ => 4-(cytidine 5'-diphospho)-2-C-methyl-D-erythritol + Diphosphate  (cytosol)
   Genes: k141_25_129 or k141_25_130

30. 4-(cytidine 5'-diphospho)-2-C-methyl-D-erythritol kinase, EC 2.7.1.148
   4-(cytidine 5'-diphospho)-2-C-methyl-D-erythritol + ATP => 2-phospho-4-(cytidine 5'-diphospho)-2-C-methyl-D-erythritol + ADP + H+  (cytosol)
   Genes: k141_15_6

31. 2-C-methyl-D-erythritol 2,4-cyclodiphosphate synthase, EC 4.6.1.12
   2-phospho-4-(cytidine 5'-diphospho)-2-C-methyl-D-erythritol => 2-C-methyl-D-erythritol 2,4-cyclodiphosphate + CMP  (cytosol)
   Genes: k141_25_130

32. 2C-methyl-D-erythritol 2,4 cyclodiphosphate dehydratase
   2-C-methyl-D-erythritol 2,4-cyclodiphosphate + NADH => 1-hydroxy-2-methyl-2-(E)-butenyl 4-diphosphate + H2O + NAD+  (cytosol)
   Genes: k141_54_401

33. 1-hydroxy-2-methyl-2-(E)-butenyl 4-diphosphate reductase (dmpp), EC 1.17.1.2
   1-hydroxy-2-methyl-2-(E)-butenyl 4-diphosphate + H+ + NADH => Dimethylallyl diphosphate + H2O + NAD+  (cytosol)
   Genes: k141_54_484

34. Dimethylallyltranstransferase, EC 2.5.1.1
   Dimethylallyl diphosphate + Isopentenyl diphosphate => Geranyl diphosphate + Diphosphate  (cytosol)
   Genes: k141_54_325

35. Geranyltranstransferase, EC 2.5.1.10
   Geranyl diphosphate + Isopentenyl diphosphate => Farnesyl diphosphate + Diphosphate  (cytosol)
   Genes: k141_54_325 or k141_54_397

36. Octaprenyl pyrophosphate synthase, EC 2.5.1.90
   Farnesyl diphosphate + 5 Isopentenyl diphosphate => All-trans-Octaprenyl diphosphate + 5 Diphosphate  (cytosol)
   Genes: k141_54_325

37. Undecaprenyl diphosphate synthase, EC 2.5.1.31
   Farnesyl diphosphate + 8 Isopentenyl diphosphate + H+ => 8 Diphosphate + Undecaprenyl diphosphate  (cytosol)
   Genes: k141_54_397

38. Isopentenyl-diphosphate D-isomerase, EC 5.3.3.2
   Isopentenyl diphosphate <=> Dimethylallyl diphosphate  (cytosol)
   Genes: k141_54_485

39. 1-hydroxy-2-methyl-2-(E)-butenyl 4-diphosphate reductase (ipdp), EC 1.17.1.2
   1-hydroxy-2-methyl-2-(E)-butenyl 4-diphosphate + H+ + NADH => H2O + Isopentenyl diphosphate + NAD+  (cytosol)
   Genes: k141_54_484

40. Thiazole phosphate synthesis
   ATP + L-Cysteine + 1-deoxy-D-xylulose 5-phosphate + L-Tyrosine => 4-Hydroxy-benzyl alcohol + 4-Methyl-5-(2-phosphoethyl)-thiazole + L-Alanine + AMP + CO2 + H2O + H+ + Diphosphate  (cytosol)
   Genes: k141_19_68 or k141_39_7 or (k141_39_44 and k141_39_7) or (k141_39_43 and k141_39_44 and k141_39_45) or (k141_39_43 and k141_39_44 and k141_39_7)

41. Thiamine-phosphate diphosphorylase, EC 2.5.1.3
   2-Methyl-4-amino-5-hydroxymethylpyrimidine diphosphate + 4-Methyl-5-(2-phosphoethyl)-thiazole + H+ => Diphosphate + Thiamin monophosphate  (cytosol)
   Genes: k141_54_337 or k141_54_339

42. Thiamine-phosphate kinase, EC 2.7.4.16
   ATP + Thiamin monophosphate => ADP + Thiamine diphosphate  (cytosol)

43. Thiamin pyrophosphatase, EC 3.6.1.-, 3.6.1.15
   H2O + Thiamine diphosphate => H+ + Phosphate + Thiamin monophosphate  (cytosol)
   Genes: k141_50_14 or k141_50_7

44. Alanine transaminase
   L-Alanine + Pyridoxal 5'-phosphate => Pyridoxamine 5'-phosphate + Pyruvate  (cytosol)
   Genes: k141_15_23

45. Hypothetical enyme, EC 3.1.3.74
   H2O + Pyridoxamine 5'-phosphate => Phosphate + Pyridoxamine  (cytosol)
   Genes: k141_50_14

46. 8-amino-7-oxononanoate synthase, EC 2.3.1.47
   L-Alanine + H+ + Pimeloyl-CoA <=> 8-Amino-7-oxononanoate + CO2 + CoA  (cytosol)
   Genes: k141_18_76

47. Adenosylmethionine-8-amino-7-oxononanoate transaminase, EC 2.6.1.62
   8-Amino-7-oxononanoate + S-Adenosyl-L-methionine <=> S-Adenosyl-4-methylthio-2-oxobutanoate + 7,8-Diaminononanoate  (cytosol)
   Genes: k141_18_78

48. Dethiobiotin synthase, EC 6.3.3.3
   ATP + CO2 + 7,8-Diaminononanoate => ADP + Dethiobiotin + 3 H+ + Phosphate  (cytosol)
   Genes: k141_18_77

49. Biotin synthase (ala-L producing)
   L-Cysteine + Dethiobiotin <=> L-Alanine + Biotin + 2 H+  (cytosol)
   Genes: k141_18_74

50. Biotin synthase, EC 2.8.1.6
   Dethiobiotin + 2 Sulfur <=> Biotin + Hydrogen sulfide  (cytosol)
   Genes: k141_18_74 or k141_47_40

51. Biotin synthase, EC 2.8.1.6
   S-Adenosyl-L-methionine + Dethiobiotin + Sulfur => Biotin + 5'-Deoxyadenosine + H+ + L-Methionine  (cytosol)
   Genes: k141_18_74

52. 4-Hydroxy-L-threonine synthase, EC 4.2.3.1
   H2O + O-Phospho-4-hydroxy-L-threonine => 4-Hydroxy-L-threonine + Phosphate  (cytosol)
   Genes: k141_14_26

53. 4-Hydroxy-L-threonine kinase, EC 2.7.1
   4-Hydroxy-L-threonine + ATP => ADP + H+ + O-Phospho-4-hydroxy-L-threonine  (cytosol)

54. Pyridoxal 5-phosphate synthase, EC 4.3.3.6
   Glyceraldehyde 3-phosphate + L-Glutamine + D-Ribulose 5-phosphate <=> L-Glutamate + 3 H2O + H+ + Phosphate + Pyridoxal 5'-phosphate  (cytosol)
   Genes: k141_39_48 or (k141_39_48 and k141_39_49)

55. D-alanine transaminase
   D-Alanine + Pyridoxal 5'-phosphate => Pyridoxamine 5'-phosphate + Pyruvate  (cytosol)
   Genes: k141_15_23

56. Pyridoxal 5-phosphate phosphatase, EC 3.1.3.74
   H2O + Pyridoxal 5'-phosphate => Phosphate + Pyridoxal  (cytosol)
   Genes: k141_18_73 or k141_50_14

57. 4-amino-4-deoxychorismate synthase, EC 2.6.1.85
   Chorismate + L-Glutamine => 4-amino-4-deoxychorismate + L-Glutamate  (cytosol)
   Genes: k141_17_24 or k141_17_25 or (k141_17_24 and k141_17_25)

58. 4-aminobenzoate synthase, EC 4.1.3.38
   4-amino-4-deoxychorismate => 4-Aminobenzoate + H+ + Pyruvate  (cytosol)
   Genes: k141_54_313

59. Adenosyl cobinamide kinase, EC 2.7.1.156
   Adenosyl cobinamide + ATP => Adenosyl cobinamide phosphate + ADP + H+  (cytosol)
   Genes: k141_54_552

60. S-adenosylmethione:2-demethylmenaquinone methyltransferase
   2-Demethylmenaquinone 8 + S-Adenosyl-L-methionine => S-Adenosyl-L-homocysteine + H+ + Menaquinone 8  (cytosol)

61. 4-amino-2-methyl-5-phosphomethylpyrimidine synthetase
   5-amino-1-(5-phospho-D-ribosyl)imidazole + H2O + NAD+ => 4-Amino-2-methyl-5-phosphomethylpyrimidine + 2 Formate + 3 H+ + NADH  (cytosol)
   Genes: k141_39_251

62. Phosphomethylpyrimidine kinase, EC 2.7.4.7
   4-Amino-2-methyl-5-phosphomethylpyrimidine + ATP => 2-Methyl-4-amino-5-hydroxymethylpyrimidine diphosphate + ADP  (cytosol)
   Genes: k141_39_172 or k141_54_337

63. 2-Methyl-4-amino-5-hydroxymethylpyrimidine diphosphatase
   2-Methyl-4-amino-5-hydroxymethylpyrimidine diphosphate + H2O => 4-Amino-2-methyl-5-phosphomethylpyrimidine + H+ + Phosphate  (cytosol)
   Genes: k141_18_73

64. Aspartate 1-decarboxylase, EC 4.1.1.11, 4.1.1.15
   L-Aspartate + H+ => Beta-Alanine + CO2  (cytosol)
   Genes: k141_47_116

65. Pantothenate synthase, EC 6.3.2.1
   Beta-Alanine + ATP + (R)-Pantoate => AMP + H+ + (R)-Pantothenate + Diphosphate  (cytosol)
   Genes: k141_47_117

66. Pantothenate kinase, EC 2.7.1.33
   ATP + (R)-Pantothenate => D-4'-Phosphopantothenate + ADP + H+  (cytosol)
   Genes: k141_39_344

67. Phosphopantothenate-cysteine ligase, EC 6.3.2.5
   D-4'-Phosphopantothenate + CTP + L-Cysteine => N-((R)-4-Phosphopantothenoyl)-L-cysteine + CMP + H+ + Diphosphate  (cytosol)
   Genes: k141_54_425

68. Phosphopantothenoylcysteine decarboxylase, EC 4.1.1.36
   N-((R)-4-Phosphopantothenoyl)-L-cysteine + H+ => CO2 + Pantetheine 4'-phosphate  (cytosol)
   Genes: k141_54_425

69. Pantetheine-phosphate adenylyltransferase, EC 2.7.7.3
   ATP + H+ + Pantetheine 4'-phosphate => Dephospho-CoA + Diphosphate  (cytosol)
   Genes: k141_54_113

70. Dephospho-CoA kinase, EC 2.7.1.24
   ATP + Dephospho-CoA => ADP + CoA + H+  (cytosol)
   Genes: k141_50_61

71. 6-carboxyhexanoate-CoA ligase, EC 6.2.1.14
   ATP + CoA + Pimelate => AMP + Pimeloyl-CoA + Diphosphate  (cytosol)
   Genes: k141_18_75

72. 3,4-Dihydroxy-2-butanone-4-phosphate synthase, EC 4.1.99.12
   D-Ribulose 5-phosphate => 3,4-dihydroxy-2-butanone 4-phosphate + Formate  (cytosol)
   Genes: k141_54_453

73. Riboflavin synthase, EC 2.5.1.78, 2.5.1.9
   4-(1-D-Ribitylamino)-5-aminouracil + 3,4-dihydroxy-2-butanone 4-phosphate => 6,7-Dimethyl-8-(1-D-ribityl)lumazine + 2 H2O + Phosphate  (cytosol)
   Genes: k141_54_452 or k141_54_454 or (k141_54_452 and k141_54_454)

74. Riboflavin synthase, EC 2.5.1.9
   2 6,7-Dimethyl-8-(1-D-ribityl)lumazine => 4-(1-D-Ribitylamino)-5-aminouracil + Riboflavin C17H20N4O6  (cytosol)
   Genes: k141_54_452 or k141_54_454 or (k141_54_452 and k141_54_454)

75. Riboflavin kinase, EC 2.7.1.26
   ATP + Riboflavin C17H20N4O6 => ADP + FMN C17H19N4O9P + H+  (cytosol)
   Genes: k141_54_415

76. FMN adenylyltransferase, EC 2.7.7.2
   ATP + FMN C17H19N4O9P + H+ => FAD + Diphosphate  (cytosol)
   Genes: k141_54_415

77. FMN reductase, EC 1.5.1.-, 1.5.1.38, 1.5.1.39
   FMN C17H19N4O9P + H+ + NADPH => Reduced FMN + NADP+  (cytosol)
   Genes: k141_39_213

78. Erythrose 4-phosphate dehydrogenase, EC 1.2.1.72
   D-Erythrose 4-phosphate + H2O + NAD+ <=> 4-Phospho-D-erythronate + 2 H+ + NADH  (cytosol)
   Genes: k141_19_113

79. Erythronate 4-phosphate (4per) dehydrogenase, EC 1.1.1.290
   4-Phospho-D-erythronate + NAD+ <=> H+ + NADH + 2-Oxo-3-hydroxy-4-phosphobutanoate  (cytosol)
   Genes: k141_25_83 or k141_39_313

80. GDP diphosphokinase, EC 2.7.6.5
   ATP + GDP => AMP + H+ + Guanosine 3',5'-bis(diphosphate)  (cytosol)
   Genes: k141_14_29

81. Guanosine-3',5'-bis(diphosphate) 3'-diphosphatase, EC 3.1.7.2
   H2O + Guanosine 3',5'-bis(diphosphate) => GDP + Diphosphate  (cytosol)
   Genes: k141_14_29 or k141_39_335

82. Glutathione oxidoreductase, EC 1.8.1.7
   Oxidized glutathione + H+ + NADPH <=> 2 Reduced glutathione + NADP+  (cytosol)
   Genes: k141_25_103 or k141_47_54

83. Glutathione hydralase (periplasmic), EC 3.4.19.13
   Reduced glutathione + H2O => Cys Gly + L-Glutamate  (periplasm)

84. GTP cyclohydrolase I, EC 3.5.4.16
   GTP + H2O => 2-Amino-4-hydroxy-6-(erythro-1,2,3-trihydroxypropyl)dihydropteridine triphosphate + Formate + H+  (cytosol)
   Genes: k141_54_242 or k141_54_244

85. Dihydroneopterin triphosphate pyrophosphatase, EC 3.6.1.67
   2-Amino-4-hydroxy-6-(erythro-1,2,3-trihydroxypropyl)dihydropteridine triphosphate + H2O => Dihydroneopterin monophosphate + H+ + Diphosphate  (cytosol)
   Genes: k141_54_170 or k141_54_43

86. Dihydroneopterin monophosphate dephosphorylase, EC 3.6.1.-
   Dihydroneopterin monophosphate + H2O => Dihydroneopterin + Phosphate  (cytosol)
   Genes: k141_54_170 or k141_54_43

87. Dihydroneopterin aldolase reversible, EC 4.1.2.25
   Dihydroneopterin <=> 6-hydroxymethyl dihydropterin + Glycolaldehyde  (cytosol)
   Genes: k141_17_63

88. 6-hydroxymethyl-dihydropterin pyrophosphokinase, EC 2.7.6.3
   6-hydroxymethyl dihydropterin + ATP => 6-hydroxymethyl-dihydropterin pyrophosphate + AMP + H+  (cytosol)
   Genes: k141_54_243 or k141_54_244

89. GTP cyclohydrolase II (25drapp), EC 3.5.4.25
   GTP + 3 H2O => 2,5-Diamino-6-(ribosylamino)-4-(3H)-pyrimidinone 5'-phosphate + Formate + 2 H+ + Diphosphate  (cytosol)
   Genes: k141_54_453

90. Diaminohydroxyphosphoribosylaminopryrimidine deaminase (25drapp), EC 3.5.4.26
   2,5-Diamino-6-(ribosylamino)-4-(3H)-pyrimidinone 5'-phosphate + H2O + H+ => 5-Amino-6-(5'-phosphoribosylamino)uracil + Ammonium  (cytosol)
   Genes: k141_54_451

91. 5-amino-6-(5-phosphoribosylamino)uracil reductase, EC 1.1.1.193
   5-Amino-6-(5'-phosphoribosylamino)uracil + H+ + NADPH => 5-Amino-6-(5'-phosphoribitylamino)uracil + NADP+  (cytosol)
   Genes: k141_54_451

92. Pyrimidine phosphatase, EC 3.1.3.-, 3.1.3.104
   5-Amino-6-(5'-phosphoribitylamino)uracil + H2O => 4-(1-D-Ribitylamino)-5-aminouracil + Phosphate  (cytosol)
   Genes: k141_54_452 and k141_54_454

93. GTP diphosphokinase, EC 2.7.6.5
   ATP + GTP => AMP + Guanosine 3'-diphosphate 5'-triphosphate + H+  (cytosol)
   Genes: k141_14_29

94. Guanosine 3'-diphosphate 5'-triphosphate 3'-diphosphatase, EC 3.1.7.2
   Guanosine 3'-diphosphate 5'-triphosphate + H2O => GTP + Diphosphate  (cytosol)
   Genes: k141_14_29 or k141_39_335

95. Guanosine-5'-triphosphate,3'-diphosphate diphosphatase, EC 3.6.1.11, 3.6.1.40
   Guanosine 3'-diphosphate 5'-triphosphate + H2O => H+ + Phosphate + Guanosine 3',5'-bis(diphosphate)  (cytosol)
   Genes: k141_39_303

96. Hydroxyethylthiazole kinase, EC 2.7.1.50
   4-Methyl-5-(2-hydroxyethyl)-thiazole + ATP => 4-Methyl-5-(2-phosphoethyl)-thiazole + ADP + H+  (cytosol)
   Genes: k141_19_68 or k141_54_338 or k141_54_339

97. Hydroxymethylpyrimidine kinase (ATP), EC 2.7.1.49
   4-Amino-5-hydroxymethyl-2-methylpyrimidine + ATP => 4-Amino-2-methyl-5-phosphomethylpyrimidine + ADP + H+  (cytosol)
   Genes: k141_39_172 or k141_54_337

98. Isochorismate synthase, EC 5.4.4.2
   Chorismate <=> Isochorismate  (cytosol)

99. L threonine kinase, EC 2.7.1.177
   ATP + L-Threonine => ADP + H+ + L-Threonine O-3-phosphate  (cytosol)
   Genes: k141_54_434

100. L threonine phosphate decarboxylase, EC 4.1.1.81
   H+ + L-Threonine O-3-phosphate => D-1-Aminopropan-2-ol O-phosphate + CO2  (cytosol)
   Genes: k141_37_65

101. 3-methyl-2-oxobutanoate hydroxymethyltransferase, EC 2.1.2.11
   3-Methyl-2-oxobutanoate + H2O + 5,10-Methylenetetrahydrofolate => 2-Dehydropantoate + 5,6,7,8-Tetrahydrofolate  (cytosol)
   Genes: k141_47_118

102. 2-dehydropantoate 2-reductase, EC 1.1.1.169
   2-Dehydropantoate + H+ + NADPH => NADP+ + (R)-Pantoate  (cytosol)
   Genes: k141_25_87

103. NAD diphosphatase, EC 3.6.1.22, 3.6.1.9
   H2O + NAD+ => AMP + 2 H+ + NMN  (cytosol)
   Genes: k141_39_145 or k141_39_147

104. Nicotinamide-nucleotide adenylyltransferase, EC 2.7.7.1, 2.7.7.18
   ATP + H+ + NMN => NAD+ + Diphosphate  (cytosol)
   Genes: k141_25_60

105. Nicotinamide-nucleotide amidase, EC 3.5.1.42
   H2O + NMN => Ammonium + Nicotinate D-ribonucleotide  (cytosol)
   Genes: k141_54_516

106. NAD kinase, EC 2.7.1.23
   ATP + NAD+ => ADP + H+ + NADP+  (cytosol)
   Genes: k141_54_328

107. NAD nucleosidase, EC 3.2.2.5, 3.2.2.6, 3.5.1.-
   H2O + NAD+ => ADPribose + H+ + Nicotinamide  (cytosol)

108. Nicotinamidase, EC 3.5.1.19
   H2O + Nicotinamide => Nicotinate + Ammonium  (cytosol)
   Genes: k141_47_33

109. NAD synthase (nh3), EC 6.3.1.5, 6.3.5.1
   ATP + Deamino-NAD+ + Ammonium => AMP + H+ + NAD+ + Diphosphate  (cytosol)
   Genes: k141_14_24

110. PDBL_3
   Dihydroxyacetone phosphate + L-Glutamine + D-Ribulose 5-phosphate => L-Glutamate + 3 H2O + H+ + Phosphate + Pyridoxal 5'-phosphate  (cytosol)
   Genes: k141_39_48 and k141_39_49

111. PDBL_4
   Dihydroxyacetone phosphate + L-Glutamine + Alpha-D-Ribose 5-phosphate => L-Glutamate + 3 H2O + H+ + Phosphate + Pyridoxal 5'-phosphate  (cytosol)
   Genes: k141_39_48 and k141_39_49

112. Tyrosine lyase, EC 4.1.99.19
   S-Adenosyl-L-methionine + NADPH + L-Tyrosine => P-Cresol + 5'-Deoxyadenosine + Dehydroglycine + H+ + L-Methionine + NADP+  (cytosol)
   Genes: k141_39_44

113. L-aspartate oxidase, EC 1.4.3.16
   L-Aspartate + O2 => Hydrogen peroxide + H+ + Iminoaspartate  (cytosol)

114. Quinolinate synthase, EC 2.5.1.72
   Dihydroxyacetone phosphate + Iminoaspartate => 2 H2O + Phosphate + Quinolinate  (cytosol)

115. Nicotinate-nucleotide diphosphorylase (carboxylating), EC 2.4.2.19
   2 H+ + 5-Phospho-alpha-D-ribose 1-diphosphate + Quinolinate => CO2 + Nicotinate D-ribonucleotide + Diphosphate  (cytosol)

116. Pyridoxine 5-phosphate phosphatase, EC 3.1.3.74
   H2O + Pyridoxine 5'-phosphate => Phosphate + Pyridoxine  (cytosol)
   Genes: k141_18_73 or k141_50_14

117. Pyridoxine kinase, EC 2.7.1.35
   ATP + Pyridoxine => ADP + H+ + Pyridoxine 5'-phosphate  (cytosol)

Genes: k141_18_73, k141_17_65, k141_14_26, k141_54_313, k141_17_24, k141_17_25, k141_54_552, k141_15_23, k141_18_78, k141_39_251, k141_18_76, k141_54_451, k141_47_116, k141_18_74, k141_47_40, k141_15_6, k141_18_75, k141_14_33, k141_54_183, k141_62_100, k141_54_453, k141_18_77, k141_54_243, k141_62_31, k141_15_104, k141_18_11, k141_17_63, k141_54_325, k141_54_484, k141_54_170, k141_54_43, k141_50_61, k141_25_87, k141_54_399, k141_54_326, k141_19_113, k141_54_415, k141_39_213, k141_47_75, k141_14_29, k141_39_335, k141_47_71, k141_14_3, k141_25_131, k141_54_397, k141_25_103, k141_47_54, k141_54_242, k141_54_244, k141_39_303, k141_19_68, k141_54_338, k141_54_339, k141_47_72, k141_39_172, k141_54_337, k141_50_14, k141_54_485, k141_54_434, k141_54_401, k141_25_130, k141_25_129, k141_47_118, k141_39_145, k141_39_147, k141_54_328, k141_14_24, k141_25_60, k141_54_516, k141_47_33, k141_10_11, k141_47_117, k141_39_48, k141_39_49, k141_25_83, k141_39_313, k141_54_452, k141_54_454, k141_39_344, k141_47_74, k141_54_425, k141_15_19, k141_54_113, k141_54_164, k141_47_70, k141_47_73, k141_39_215, k141_50_7, k141_37_65, k141_39_7, k141_39_44, k141_39_43, k141_39_45